Glycerolipid metabolism - Neorhizobium galegae bv. orientalis HAMBI 540
KEGG pathway ngg00561
Organism: Neorhizobium galegae bv. orientalis HAMBI 540 (Prokaryotes > Bacteria > Alphaproteobacteria > Neorhizobium)
Genes are placed on KEGG's reference pathway by orthology. The organism may not use every step.
Class: Metabolism > Lipid metabolism

Reactions
  1-Acyl-sn-glycerol 3-phosphate => Phosphatidate. Phosphatidate + CoA <=> 1-Acyl-sn-glycerol 3-phosphate + Acyl-CoA (R02241, EC 2.3.1.51). Catalysed by 1-acyl-sn-glycerol-3-phosphate acyltransferase: RG540_CH36000.
  UDP-glucose => UDP-6-sulfoquinovose. UDP-glucose + Sulfite <=> UDP-6-sulfoquinovose + H2O (R05775, EC 3.13.1.1). Catalysed by UDP-sulfoquinovose synthase: RG540_CH29910.
  Glycerol => sn-Glycerol 3-phosphate. ATP + Glycerol <=> ADP + sn-Glycerol 3-phosphate (R00847, EC 2.7.1.30). Catalysed by glycerol kinase: RG540_CH26390, RG540_PA04090.
  Acyl phosphate + sn-Glycerol 3-phosphate => 1-Acyl-sn-glycerol 3-phosphate. Acyl phosphate + sn-Glycerol 3-phosphate <=> 1-Acyl-sn-glycerol 3-phosphate + Orthophosphate (R12241, EC 2.3.1.275). Catalysed by acyl phosphate:glycerol-3-phosphate acyltransferase: RG540_CH12440.
  1,2-Diacyl-sn-glycerol => Phosphatidate. ATP + 1,2-Diacyl-sn-glycerol <=> ADP + Phosphatidate (R02240, EC 2.7.1.107). Catalysed by diacylglycerol kinase (ATP): RG540_CH16500.
  Digalactosyl-diacylglycerol => 1,2-Diacyl-3-beta-D-galactosyl-sn-glycerol. Digalactosyl-diacylglycerol + H2O <=> 1,2-Diacyl-3-beta-D-galactosyl-sn-glycerol + D-Galactose (R04470, EC 3.2.1.22). Catalysed by alpha-galactosidase: RG540_PA16350, RG540_PA16400.
  1,2-Diacyl-sn-glycerol => 1,2-Diacyl-3-alpha-D-glucosyl-sn-glycerol. UDP-glucose + 1,2-Diacyl-sn-glycerol <=> UDP + 1,2-Diacyl-3-alpha-D-glucosyl-sn-glycerol (R10850, EC 2.4.1.337). Catalysed by 1,2-diacylglycerol 3-alpha-glucosyltransferase/glucuronosyltransferase: RG540_CH26140.
  Glycerol <=> Glycerone. Glycerol + NAD+ <=> Glycerone + NADH + H+ (R01034, EC 1.1.1.6). Catalysed by glycerol dehydrogenase: RG540_PA02090.
  D-Glyceraldehyde <=> D-Glycerate. D-Glyceraldehyde + NAD+ + H2O <=> D-Glycerate + NADH + H+ (R01752, EC 1.2.1.3). Catalysed by aldehyde dehydrogenase (NAD+): RG540_PA08390, RG540_CH19430, RG540_CH28640.
  D-Glycerate => 2-Phospho-D-glycerate. D-Glycerate + ATP <=> 2-Phospho-D-glycerate + ADP (R08572, EC 2.7.1.165). Catalysed by glycerate 2-kinase: RG540_PA00700.
  Glycerol <=> D-Glyceraldehyde. Glycerol + NADP+ <=> D-Glyceraldehyde + NADPH + H+ (R01041, EC 1.1.1.2). Catalysed by alcohol dehydrogenase (NADP+): adhC (RG540_CH21020).
  Acyl-[acyl-carrier protein] => Acyl phosphate. Acyl-[acyl-carrier protein] + Orthophosphate <=> Acyl phosphate + Acyl-carrier protein (R12240, EC 2.3.1.274). Catalysed by phosphate acyltransferase: RG540_CH11390.
